76859.52 (emmamglass/PATHGENN): Glycine, serine and threonine metabolism
Organism: Fusobacterium animalis
20 reactions and 17 genes.
The model file names no subsystems; reactions are grouped by the subsystem or pathway that their identifiers have in BiGG, VMH, KEGG or MetaCyc, so a group may be only a fragment of its pathway.
Gene identifiers with a prefix, such as fnc:HMPREF0946_00432, appear to be sequence matches in KEGG and can belong to other species.

1. D-Glycerate Dehydrogenase (rxn27943_c), EC 1.1.1.26, 1.1.1.29, 1.1.1.81
   Glycerate + NAD <-> Hydroxypyruvate + NADH + H+  (cytosol)
   Genes: fnc:HMPREF0946_00432

2. Serine--Glyoxylate Aminotransferase (rxn33134_c), EC 2.6.1.45
   Glyoxalate + L-Serine <-> Glycine + Hydroxypyruvate  (cytosol)
   Genes: cex:CSE_12940

3. Rxn0-5234.M.Chlamyexp.L-Allo-Threonine (rxn38981_c), EC 4.1.2.48, 4.1.2.49, 4.1.2.5
   L-Allothreonine <-> Glycine + Acetaldehyde  (cytosol)
   Genes: fne:FSDG_00928

4. Threonine Aldolase (rxn35214_c), EC 4.1.2.5
   L-Threonine <-> Glycine + Acetaldehyde  (cytosol)
   Genes: fne:FSDG_00928

5. Glycine Transaminase (rxn35212_c), EC 2.6.1.4, 2.6.1.44
   L-Glutamate + Glyoxalate <-> 2-Oxoglutarate + Glycine  (cytosol)
   Genes: cex:CSE_12940

6. Serine--Pyruvate Aminotransferase (rxn33642_c), EC 2.6.1.51
   Pyruvate + L-Serine <-> L-Alanine + Hydroxypyruvate  (cytosol)
   Genes: cex:CSE_12940

7. Aspartate-Semialdehyde Dehydrogenase (rxn33374_c), EC 1.2.1.11
   4-Phospho-L-aspartate + NADPH + H+ <-> L-Aspartate4-semialdehyde + NADP + Phosphate  (cytosol)
   Genes: kci:CKCE_0405

8. Homoserine Dehydrogenase (rxn27933_c), EC 1.1.1.3
   NAD + L-Homoserine <-> NADH + H+ + L-Aspartate4-semialdehyde  (cytosol)
   Genes: fus:HMPREF0409_00845

9. Homoserine Dehydrogenase (rxn27932_c), EC 1.1.1.3
   NADP + L-Homoserine <-> NADPH + H+ + L-Aspartate4-semialdehyde  (cytosol)
   Genes: fus:HMPREF0409_00845

10. L-serine dehydratase (rxn30143_c), EC 4.3.1.19
   L-Threonine -> NH3 + 2-Oxobutyrate  (cytosol)
   Genes: fus:HMPREF0409_00091

11. ATP:L-homoserine O-phosphotransferase (rxn38153_c), EC 2.7.1.39
   L-Homoserine + ATP -> O-Phospho-L-homoserine + ADP + H+  (cytosol)
   Genes: fne:FSDG_00541

12. Creatine amidinohydrolase (rxn01142_c), EC 3.5.3.3
   Creatine + H2O -> Sarcosine + Urea  (cytosol)
   Genes: oar:OA238_c34120

13. SARCOX-RXN (rxn31075_c), EC 1.5.3.1
   H2O + O2 + Sarcosine -> H2O2 + Glycine + Formaldehyde  (cytosol)
   Genes: ctc:CTC_02435

14. N2-acetyl-L-2,4-diaminobutanoate amidohydrolase (rxn16642_c), EC 3.5.1.-, 3.5.1.125
   (2S)-2-acetamido-4-aminobutanoate + H2O <-> L-2,4-Diaminobutyrate + Acetate  (cytosol)
   Genes: echi:FKX85_16955

15. L-O-Phosphoserine phosphohydrolase (rxn30983_c), EC 3.1.3.3
   phosphoserine + H2O -> Phosphate + L-Serine  (cytosol)
   Genes: btw:BF38_3256

16. L-Serine Ammonia-Lyase (rxn32961_c), EC 4.2.1.13, 4.3.1.17, 4.3.1.19
   L-Serine -> NH3 + Pyruvate  (cytosol)
   Genes: fus:HMPREF0409_00091 or fus:HMPREF0409_00409

17. Tryptophan Synthase (rxn33994_c), EC 4.2.1.20
   L-Serine + Indoleglycerol phosphate <-> H2O + L-Tryptophan + Glyceraldehyde3-phosphate  (cytosol)
   Genes: fne:FSDG_01183

18. Cdp-Diacylglycerol:L-Serine 3-Phosphatidyltransferase (rxn06044_c), EC 2.7.8.8
   L-Serine + CDP-diacylglycerol <-> CMP + H+ + ps_BS  (cytosol)
   Genes: fus:HMPREF0409_00717

19. D-Serine Ammonia-Lyase (rxn32727_c), EC 4.3.1.18
   D-Serine -> NH3 + Pyruvate  (cytosol)
   Genes: vfu:vfu_A02214 or fnt:HMPREF0405_01163

20. Phosphoglycerate Dehydrogenase (rxn31801_c), EC 1.1.1.95
   NAD + 3-Phosphoglycerate <-> 3-Phosphonooxypyruvate + NADH + H+  (cytosol)
   Genes: fnc:HMPREF0946_01350

Genes: fnc:HMPREF0946_00432, kci:CKCE_0405, fus:HMPREF0409_00091, fus:HMPREF0409_00409, fne:FSDG_00541, fus:HMPREF0409_00845, oar:OA238_c34120, fne:FSDG_01183, echi:FKX85_16955, btw:BF38_3256, fus:HMPREF0409_00717, vfu:vfu_A02214, fnt:HMPREF0405_01163, fne:FSDG_00928, fnc:HMPREF0946_01350, cex:CSE_12940, ctc:CTC_02435